Threonine and Lysine Metabolism in Achromobacter xylosoxidans
Subsystem of Achromobacter xylosoxidans GCA_001815425.1 (cristalzucsd/Achromobacter_xylosoxidans), a genome-scale metabolic model of Achromobacter xylosoxidans. It holds 19 reactions and 23 genes.
The model file names no subsystems; reactions are grouped by the subsystem or pathway that their identifiers have in BiGG, VMH, KEGG or MetaCyc, so a group may be only a fragment of its pathway.

1. Succinyl-diaminopimelate desuccinylase, EC 3.5.1.18
   N-Succinyl-LL-2,6-diaminoheptanedioate + H2O => LL-2,6-Diaminoheptanedioate + Succinate  (cytoplasm)
   Genes: G_OFO61531__46__1 [OFO61531.1]

2. Diaminopimelate epimerase, EC 5.1.1.7
   LL-2,6-Diaminoheptanedioate <=> Meso-2,6-Diaminoheptanedioate  (cytoplasm)
   Genes: G_OFO58307__46__1 [OFO58307.1]

3. Diaminopimelate decarboxylase, EC 4.1.1.20
   H+ + Meso-2,6-Diaminoheptanedioate => L-Lysine + CO2  (cytoplasm)
   Genes: G_OFO63102__46__1 [OFO63102.1] or G_OFO73047__46__1 [OFO73047.1]

4. Lysine decarboxylase, EC 4.1.1.18
   H+ + L-Lysine => 1,5-Diaminopentane + CO2  (cytoplasm)
   Genes: G_OFO64708__46__1 [OFO64708.1]

5. Lysine 2,3-aminomutase, EC 5.4.3.2
   L-Lysine <=> (3S)-3,6-Diaminohexanoate  (cytoplasm)
   Genes: G_OFO59448__46__1 [OFO59448.1]

6. Aspartate kinase, EC 2.7.2.4
   L-Aspartate + ATP <=> ADP + 4-Phospho-L-aspartate  (cytoplasm)
   Genes: G_OFO60871__46__1 [OFO60871.1]

7. Aspartate-semialdehyde dehydrogenase, EC 1.2.1.11
   L-Aspartate 4-semialdehyde + Phosphate + NADP+ <=> H+ + NADPH + 4-Phospho-L-aspartate  (cytoplasm)
   Genes: G_OFO69562__46__1 [OFO69562.1]

8. Homoserine dehydrogenase (NADPH), EC 1.1.1.3
   L-Homoserine + NADP+ <=> H+ + L-Aspartate 4-semialdehyde + NADPH  (cytoplasm)
   Genes: G_OFO70101__46__1 [OFO70101.1] or G_OFO69084__46__1 [OFO69084.1]

9. Dihydrodipicolinate synthase
   L-Aspartate 4-semialdehyde + Pyruvate => H+ + 2 H2O + 2,3-Dihydrodipicolinate  (cytoplasm)
   Genes: G_OFO60780__46__1 [OFO60780.1]

10. Dihydrodipicolinate reductase (NADPH), EC 1.3.1.26
   H+ + NADPH + 2,3-Dihydrodipicolinate => NADP+ + 2,3,4,5-Tetrahydrodipicolinate  (cytoplasm)
   Genes: G_OFO64059__46__1 [OFO64059.1]

11. Tetrahydrodipicolinate succinylase, EC 2.3.1.117
   H2O + 2,3,4,5-Tetrahydrodipicolinate + Succinyl-CoA => N-Succinyl-2-L-amino-6-oxoheptanedioate + CoA  (cytoplasm)
   Genes: G_OFO72772__46__1 [OFO72772.1] or G_OFO61527__46__1 [OFO61527.1]

12. Succinyldiaminopimelate transaminase, EC 2.6.1.17
   2-Oxoglutarate + N-Succinyl-LL-2,6-diaminoheptanedioate <=> L-Glutamate + N-Succinyl-2-L-amino-6-oxoheptanedioate  (cytoplasm)
   Genes: G_OFO61526__46__1 [OFO61526.1]

13. L-allo-Threonine Aldolase
   L-Allo-threonine => Glycine + Acetaldehyde  (cytoplasm)
   Genes: G_OFO57247__46__1 [OFO57247.1] or G_OFO70565__46__1 [OFO70565.1]

14. Homoserine kinase, EC 2.7.1.39
   L-Homoserine + ATP => H+ + ADP + O-Phospho-L-homoserine  (cytoplasm)
   Genes: G_OFO71624__46__1 [OFO71624.1]

15. Threonine synthase, EC 4.2.3.1
   H2O + O-Phospho-L-homoserine => L-Threonine + Phosphate  (cytoplasm)
   Genes: G_OFO70099__46__1 [OFO70099.1]

16. Threonine aldolase, EC 4.1.2.5, 4.1.2.48
   L-Threonine => Glycine + Acetaldehyde  (cytoplasm)
   Genes: G_OFO68865__46__1 [OFO68865.1] or G_OFO72776__46__1 [OFO72776.1] or G_OFO70565__46__1 [OFO70565.1]

17. L-allo-threonine dehydrogenase, EC 1.1.1.381
   NADP+ + L-Allo-threonine <=> H+ + L-2-Amino-3-oxobutanoate + NADPH  (cytoplasm)
   Genes: G_OFO72774__46__1 [OFO72774.1]

18. L-2-amino-3-oxobutanoate decarboxylation (spontaneous), EC 1.1.1.381
   H+ + L-2-Amino-3-oxobutanoate => Aminoacetone + CO2  (cytoplasm)
   Genes: none (spontaneous)

19. Aminopropanol dehydrogenase reversible, EC 2.3.1.37, 1.1.1.75
   H+ + Aminoacetone + NADH <=> NAD+ + 1-Aminopropan-2-ol  (cytoplasm)
   Genes: G_OFO61924__46__1 [OFO61924.1]